AGORA2 Streptococcus lutetiensis 033, a genome-scale metabolic model of Streptococcus lutetiensis 033: subsystems with one or two reactions

Benzoate degradation
1. 4-oxalocrotonate tautomerase (2HMCOXT), EC 5.3.2.6
   2-Hydroxymuconate <=> 4-Oxalocrotonate  (cytosol)
   Genes: g.206799.CDS.349
2. 4-carboxymuconolactone decarboxylase (CMLDC), EC 4.1.1.44
   2-Carboxy-2,5-dihydro-5-oxofuran-2-acetate + H+ => 5-Oxo-4,5-dihydrofuran-2-acetate + CO2  (cytosol)
   Genes: g.206799.CDS.197 or g.206799.CDS.665

Beta-alanine metabolism
1. Aminobutyraldehyde Dehydrogenase (ABUTD), EC 1.2.1.-, 1.2.1.19, 1.2.1.3
   4-Aminobutanal + H2O + NAD+ => 4-Aminobutanoate + 2 H+ + NADH  (cytosol)
   Genes: g.206799.CDS.1463

Fatty acid oxidation
1. Acetyl Coenzyme A Acp Transacylase (ACOATA), EC 2.3.1.38
   acyl carrier protein + Acetyl-CoA <=> Acetyl-ACP + CoA  (cytosol)
   Genes: g.206799.CDS.813 and g.206799.CDS.73
2. Malonyl Coenzyme A-Acp Transacylase (MCOATA), EC 2.3.1.85
   acyl carrier protein + Malonyl-CoA <=> CoA + Malonyl-[acyl-carrier protein]  (cytosol)
   Genes: g.206799.CDS.712

Biotin metabolism
1. biotin-[acetyl-CoA-carboxylase] ligase, irreversible (BACCLi), EC 6.2.1.11, 6.3.4.9, 6.3.4.10, 6.3.4.11, 6.3.4.15
   Biotinyl-5-AMP + Diphosphate => ATP + Biotin + H+  (cytosol)
   Genes: g.206799.CDS.627
2. biotin-carboxyl-carrier-protein:carbon-dioxide ligase (ADP-forming) (BTNCLi)
   Holocarboxylase (biotin covalent bound to Lys residue of apoC) + ATP + Bicarbonate => ADP + Carboxybiotin-carboxyl-carrier protein + H+ + phosphate  (cytosol)
   Genes: g.206799.CDS.755 and g.206799.CDS.627 and g.206799.CDS.383 and g.206799.CDS.627

Aminobenzoate degradation
1. Acylamide aminohydrolase (BZAMAH), EC 3.5.1.4
   Benzamide + H2O => benzoate + Ammonium  (cytosol)
   Genes: g.206799.CDS.353

Cholesterol metabolism
1. Dimethylallyltranstransferase (DMATT), EC 2.5.1.1
   Dimethylallyl diphosphate + Isopentenyl diphosphate => Geranyl diphosphate + Diphosphate  (cytosol)
   Genes: unknown gene and g.206799.CDS.791 and unknown genes
2. Geranyltranstransferase (GRTT), EC 2.5.1.10
   Geranyl diphosphate + Isopentenyl diphosphate => Farnesyl diphosphate + Diphosphate  (cytosol)
   Genes: unknown genes and g.206799.CDS.791

Nucleotide sugar metabolism
1. Glucose-1-Phosphate Thymidylyltransferase (G1PTT), EC 2.7.7.24
   dTTP + D-Glucose 1-phosphate + H+ => dTDP-glucose(2-) + Diphosphate  (cytosol)
   Genes: g.206799.CDS.895
2. DTDPglucose 4, 6-Dehydratase (TDPGDH), EC 4.2.1.46
   dTDP-glucose(2-) => dTDP-4-dehydro-6-deoxy-alpha-D-glucose(2-) + H2O  (cytosol)
   Genes: g.206799.CDS.1319 or g.206799.CDS.701 or g.206799.CDS.779

Ascorbate and aldarate metabolism
1. galactarate dehydratase (GALCTD), EC 4.2.1.42
   D-Galactarate => 5-Dehydro-4-deoxy-D-glucarate + H2O  (cytosol)
   Genes: g.206799.CDS.1319 or g.206799.CDS.701 or g.206799.CDS.779

tRNA Charging
1. Glutamyl-tRNA synthetase (GLUTRS), EC 6.1.1.17
   ATP + L-glutamate + tRNA (Glu) => AMP + L-Glutamyl-tRNA(Glu) + Diphosphate  (cytosol)
   Genes: g.206799.CDS.1090

Miscellaneous
1. Carboxylic Acid Dissociation (H2CO3D), EC 4.2.1.1
   CO2 + H2O <=> H+ + Bicarbonate  (cytosol)
   Genes: g.206799.CDS.1639
2. NADH peroxidase (H2O2D)
   Hydrogen peroxide + H+ + NADH <=> 2 H2O + NAD+  (cytosol)
   Genes: g.206799.CDS.1479 or g.206799.CDS.1479

Biosynthesis of siderophore group nonribosomal peptides
1. isochorismatase (ICHORT), EC 3.3.2.1
   H2O + Isochorismate => 2,3-Dihydro-2,3-dihydroxybenzoate + Pyruvate  (cytosol)
   Genes: g.206799.CDS.1232

O-glycan degradation
1. Sialidase, Cytosol (Neu2) (NEU23)
   GT1b + H2O => N-acetylneuraminate + GD1b  (cytosol)
   Genes: g.206799.CDS.182 or g.206799.CDS.521

Ubiquinone and other terpenoid-quinone biosynthesis
1. R04987 (NOPHMO), EC 1.14.13.-
   2-Octaprenylphenol + H+ + NADPH + O2 => 2-Octaprenyl-6-hydroxyphenol + H2O + NADP+  (cytosol)
   Genes: g.206799.CDS.1178

Nitrogen metabolism
1. nitrate reductase NADPH (NTRARy), EC 1.7.1.3
   H+ + NADPH + Nitrate => H2O + NADP+ + Nitrite  (cytosol)
   Genes: g.206799.CDS.655

Oxidative phosphorylation
1. Inorganic Diphosphatase (PPA), EC 3.6.1.1
   H2O + Diphosphate => H+ + 2 phosphate  (cytosol)
   Genes: g.206799.CDS.1160

Vitamin A metabolism
1. Retinol Dehydrogenase (All-Trans) (RDH1), EC 1.1.1.1, 1.1.1.105
   NAD+ + All-trans-Retinol <=> H+ + NADH + All-trans-Retinal  (cytosol)
   Genes: g.206799.CDS.347

Lipoate metabolism
1. RE1944 (RE1944C), EC 2.3.1.65
   ATP + Lipoate <=> lipoyl-AMP(1-) + Diphosphate  (cytosol)
   Genes: g.206799.CDS.805

Carbon fixation in photosynthetic organisms
1. Sedoheptulose 1,7-bisphosphate 1-phosphohydrolase (S17BPH)
   H2O + Sedoheptulose 1,7-bisphosphate => phosphate + Sedoheptulose 7-phosphate  (cytosol)
   Genes: g.206799.CDS.433

Selenoamino acid metabolism
1. Se-Adenosylselenohomocysteine Hydrolase (SEAHCYSHYD), EC 3.3.1.1
   H2O + Se-Adenosylselenohomocysteine => Adenosine + Selenohomocysteine  (cytosol)
   Genes: g.206799.CDS.1232

ROS detoxification
1. Superoxide Dismutase (SPODM), EC 1.15.1.1
   2 H+ + 2 superoxide => Hydrogen peroxide + O2  (cytosol)
   Genes: g.206799.CDS.828
2. hydrogen peroxide reductase (thioredoxin) (THIORDXi), EC 1.11.1.7
   Hydrogen peroxide + Reduced thioredoxin => 2 H2O + Oxidized thioredoxin  (cytosol)
   Genes: g.206799.CDS.1093

Sulfur metabolism
1. Thioredoxin reductase (EC 1.8.1.9) (TRDRr)
   H+ + NADPH + Oxidized thioredoxin <=> NADP+ + Reduced thioredoxin  (cytosol)
   Genes: g.206799.CDS.1038 or g.206799.CDS.724
2. Thiosulfate thiol sulfurtransferase (TSULST)
   2 Reduced glutathione + thiosulfate(2-) <=> Oxidized glutathione + Hydrogen sulfide + Sulfite  (cytosol)
   Genes: g.206799.CDS.978 or g.206799.CDS.390

CoA catabolism
1. ATP:Pantothenate 4-Phosphotransferase (r0679), EC 2.7.1.33
   N-[(R)-pantothenoyl]-L-cysteinate + ATP <=> N-((R)-4-Phosphopantothenoyl)-L-cysteine + ADP + H+  (cytosol)
   Genes: g.206799.CDS.965

Bile acid synthesis
1. Alcohol Dehydrogenase Bile Acid Biosynthesis (r0739)
   NAD+ + 5beta-cholestane-3alpha,7alpha,26-triol <=> H+ + NADH + 3alpha,7alpha-dihydroxy-5beta-cholestan-26-al  (cytosol)
   Genes: g.206799.CDS.347